EXC-STARCH-N27 in an organism or community that the file does not name
Subsystem of Pelethenecus_faecipullorum_corn_gapFilled_adapted (ParkinsonLab/Chicken_microbiome), a genome-scale metabolic model of an organism or community that the file does not name. It holds 10 reactions and 38 genes.

1. ATP phosphohydrolase (protein-secreting), EC 7.6.2.2, 3.6.3.44
   H2O + ATP -> ADP + Phosphate + H+  (cytosol)
   Genes: (k141_101_50572_52320 or k141_101_48759_50537 or k141_112_9228_9956 or k141_112_31780_32664 or k141_123_79908_79102 or k141_123_4975_3458 or k141_31_5101_6846 or k141_31_7142_8734 or k141_63_14611_13472 or k141_67_14231_15952 or k141_67_16269_17735 or k141_77_40844_39489 or k141_80_1868_1068 or k141_83_12511_14031 or k141_83_5122_6624 or k141_90_47149_45611 or k141_91_8467_9375 or k141_92_34738_36363 or k141_92_61644_63347) and (k141_112_19315_20415 or k141_118_32860_31802 or k141_68_8855_7719 or k141_82_36574_37323 or k141_90_10750_9671 or k141_96_14768_15859) and (k141_119_23817_25367 or k141_120_1495_2943 or k141_92_63397_65094 or k141_92_36461_38221 or k141_96_28499_30262 or k141_96_30267_31988) and k141_120_3081_4670 and k141_83_19099_21900 and (k141_91_31678_32964 or k141_96_22557_24038) and k141_96_24924_26300

2. alpha-amylase, EC 3.2.1.1
   Starch <-> Dextrin  (cytosol)
   Genes: k141_68_10350_8932

3. Pullulanase (exo, acting on n27-Starch with 3 alpha1-4 bonds), EC 3.2.1.41, 3.2.1.69
   3 H2O + starch (n=27, 3xalpha1-6, 23xalpha1-4)-e0 -> 2 Amylotriose + Maltotridecaose-e0 + Maltooctaose-e0  (extracellular space)
   Genes: k141_96_36112_37773

4. ATP phosphohydrolase (disaccharide-importing), EC 7.5.2.1, 3.6.3.19
   H2O [cytosol] + ATP [cytosol] + Amylotriose [extracellular space] -> ADP [cytosol] + Phosphate [cytosol] + H+ [cytosol] + Amylotriose [cytosol]
   Genes: (k141_112_19315_20415 or k141_118_32860_31802 or k141_68_8855_7719 or k141_90_10750_9671 or k141_96_14768_15859) and k141_63_14611_13472

5. alpha or beta glcosidase (acting on maltooctaose), EC 3.2.1.1
   3 H2O + Maltooctaose-e0 -> 4 Maltose  (extracellular space)
   Genes: k141_68_10350_8932

6. Maltose-ABC transport, EC 3.6.3.18, 3.6.3.19, 3.A.1.1.-
   H2O [cytosol] + ATP [cytosol] + Maltose [extracellular space] -> ADP [cytosol] + Phosphate [cytosol] + H+ [cytosol] + Maltose [cytosol]
   Genes: (k141_112_19315_20415 or k141_118_32860_31802 or k141_68_8855_7719 or k141_90_10750_9671 or k141_96_14768_15859) and k141_63_14611_13472

7. alpha or beta glcosidase (acting on maltotridecaose), EC 3.2.1.1
   Maltotridecaose-e0 + 6 H2O -> D-Glucose + 6 Maltose  (extracellular space)
   Genes: k141_68_10350_8932

8. Pullulanase (exo, acting on n19-Starch with 3 alpha1-4 bonds), EC 3.2.1.41, 3.2.1.69
   3 H2O + starch (n=19, 3xalpha1-6, 15xalpha1-4)-e0 -> 2 D-Glucose + Maltohexaose-e0 + Maltoundecaose-e0  (extracellular space)
   Genes: k141_96_36112_37773

9. alpha or beta glcosidase (acting on maltoundecaose), EC 3.2.1.1
   5 H2O + Maltoundecaose-e0 -> D-Glucose + 5 Maltose  (extracellular space)
   Genes: k141_68_10350_8932

10. alpha or beta glcosidase (acting on maltohexose), EC 3.2.1.1
   2 H2O + Maltohexaose-e0 -> 3 Maltose  (extracellular space)
   Genes: k141_68_10350_8932

Genes: k141_101_50572_52320, k141_101_48759_50537, k141_112_9228_9956, k141_112_31780_32664, k141_123_79908_79102, k141_123_4975_3458, k141_31_5101_6846, k141_31_7142_8734, k141_63_14611_13472, k141_67_14231_15952, k141_67_16269_17735, k141_77_40844_39489, k141_80_1868_1068, k141_83_12511_14031, k141_83_5122_6624, k141_90_47149_45611, k141_91_8467_9375, k141_92_34738_36363, k141_92_61644_63347, k141_112_19315_20415, k141_118_32860_31802, k141_68_8855_7719, k141_82_36574_37323, k141_90_10750_9671, k141_96_14768_15859, k141_119_23817_25367, k141_120_1495_2943, k141_92_63397_65094, k141_92_36461_38221, k141_96_28499_30262, k141_96_30267_31988, k141_120_3081_4670, k141_83_19099_21900, k141_91_31678_32964, k141_96_22557_24038, k141_96_24924_26300, k141_68_10350_8932, k141_96_36112_37773